One subsystem of AGORA2 Salmonella enterica subsp enterica serovar Enteritidis str 635290 58, a genome-scale metabolic model of Salmonella enterica subsp enterica serovar Enteritidis str 635290 58, version 2.01: 23 reactions and 17 genes.

reaction | equation | compartment | EC | gene rule | PMID
Carbamoyl-Phosphate Synthase (Glutamine-Hydrolysing) | 2 ATP + L-glutamine + Water + Bicarbonate → 2 ADP + Carbamoyl phosphate + L-glutamate + 2 proton + hydrogenphosphate | cytosol | 6.3.5.5 | 887067.3.2067_4.peg or 887067.3.2068_1.peg | -
aspartate carbamoyltransferase | L-aspartate + Carbamoyl phosphate → N-Carbamoyl-L-aspartate + proton + hydrogenphosphate | cytosol | 2.1.3.2 | 887067.3.1503_5.peg | -
Dihydroorotase | (S)-dihydroorotate + Water ⇌ N-Carbamoyl-L-aspartate + proton | cytosol | 3.5.2.3 | 887067.3.2882_6.peg | -
CTP Synthase (Glutamine) | ATP + L-glutamine + Water + UTP → ADP + CTP + L-glutamate + 2 proton + hydrogenphosphate | cytosol | 6.3.4.2 | 887067.3.2362_19.peg | -
dihydoorotic acid dehydrogenase (quinone8) | (S)-dihydroorotate + Ubiquinone-8 → Orotate + Ubiquinol-8 | cytosol | 1.3.5.2 | 887067.3.3334_12.peg | -
Orotidine-5-phosphate pyrophosphate phosphoribosyltransferase | Orotate + 5-Phospho-alpha-D-ribose 1-diphosphate → Orotidine 5-phosphate + Diphosphate | cytosol | 2.4.2.10 | 887067.3.3787_13.peg | -
Orotidine-5-Phosphate Decarboxylase | proton + Orotidine 5-phosphate → Carbon dioxide + UMP | cytosol | 4.1.1.23 | 887067.3.236_14.peg | -
dihydroorotic acid (menaquinone-8) | (S)-dihydroorotate + Menaquinone 8 → Menaquinol 8 + Orotate | cytosol | 1.3.5.2 | 887067.3.3334_12.peg | -
Uridine Kinase (ATP:Uridine) | ATP + Uridine → ADP + proton + UMP | cytosol | 2.7.1.213, 2.7.1.48 | SEEE9058_RS40880 | -
cytidine kinase (dCTP:Cytidine) | Cytidine + dCTP → CMP + dCDP + proton | cytosol | 2.7.1.48 | SEEE9058_RS40880 | -
cytidine kinase (dUTP:Cytidine) | Cytidine + dUTP → CMP + dUDP + proton | cytosol | 2.7.1.48 | SEEE9058_RS40880 | -
cytidine kinase (dATP:Cytidine) | Cytidine + dATP → CMP + dADP + proton | cytosol | 2.7.1.48 | SEEE9058_RS40880 | -
cytidine kinase (dGTP:Cytidine) | Cytidine + dGTP → CMP + dGDP + proton | cytosol | 2.7.1.48 | SEEE9058_RS40880 | -
cytidine kinase (dTTP:Cytidine) | Cytidine + dTTP → CMP + dTDP + proton | cytosol | 2.7.1.48 | SEEE9058_RS40880 | -
uridine kinase (GTP:Uridine) | GTP + Uridine → GDP + proton + UMP | cytosol | 2.7.1.48 | SEEE9058_RS40880 | -
uridine kinase (ITP:Uridine) | ITP(3-) + Uridine → proton + IDP(3-) + UMP | cytosol | 2.7.1.48 | SEEE9058_RS40880 | -
uridine kinase (UTP:Uridine) | Uridine + UTP → proton + UDP + UMP | cytosol | 2.7.1.48 | SEEE9058_RS40880 | -
uridine kinase (dCTP:Uridine) | dCTP + Uridine → dCDP + proton + UMP | cytosol | 2.7.1.48 | SEEE9058_RS40880 | -
uridine kinase (dUTP:Uridine) | dUTP + Uridine → dUDP + proton + UMP | cytosol | 2.7.1.48 | SEEE9058_RS40880 | -
uridine kinase (dATP:Uridine) | dATP + Uridine → dADP + proton + UMP | cytosol | 2.7.1.48 | SEEE9058_RS40880 | -
uridine kinase (dGTP:Uridine) | dGTP + Uridine → dGDP + proton + UMP | cytosol | 2.7.1.48 | SEEE9058_RS40880 | -
uridine kinase (dTTP:Uridine) | dTTP + Uridine → dTDP + proton + UMP | cytosol | 2.7.1.48 | SEEE9058_RS40880 | -
yUMP synthetase | alpha-D-Ribose 5-phosphate + uracil ⇌ Water + Pseudouridine 5-phosphate | cytosol | 4.2.1.70 | (SEEE9058_RS28415 and SEEE9058_RS29040) or (SEEE9058_RS25270 and SEEE9058_RS41360 and SEEE9058_RS43265 and SEEE9058_RS24655 and SEEE9058_RS27820 and SEEE9058_RS33870) | -

Subsystem: Pyrimidine synthesis